Phenylpropanoid biosynthesis in Escherichia coli KTE228
Subsystem of AGORA2 Escherichia coli KTE228, a genome-scale metabolic model of Escherichia coli KTE228, version 2.01. It holds 4 reactions and 2 genes.

- Coniferaldehyde + H2O + NADP+ ⇌ Ferulate + 2 H+ + NADPH in the cytosol. Coniferyl aldehyde:NADP oxidoreductase, encoded by A17U_RS22550 or WP_001299679.1.
- Coniferaldehyde + H2O + NAD+ ⇌ Ferulate + 2 H+ + NADH in the cytosol. Coniferyl aldehyde:NAD oxidoreductase, encoded by WP_001299679.1 or A17U_RS22550.
- H2O + NADP+ + Sinapaldehyde ⇌ 2 H+ + NADPH + Sinapate in the cytosol. sinapoyl aldehyde:NADP oxidoreductase, encoded by A17U_RS22550 or WP_001299679.1.
- H2O + NAD+ + Sinapaldehyde ⇌ 2 H+ + NADH + Sinapate in the cytosol. sinapoyl aldehyde:NAD oxidoreductase, encoded by WP_001299679.1 or A17U_RS22550.